# Nucleotide metabolism - Endozoicomonas euniceicola
KEGG pathway eei01232
Organism: Endozoicomonas euniceicola (Prokaryotes > Bacteria > other Gammaproteobacteria > Endozoicomonas)
Genes are placed on KEGG's reference pathway by orthology. The organism may not use every step.
Class: Pathway map

Deoxyribonucleotide biosynthesis, ADP/GDP/CDP/UDP => dATP/dGTP/dCTP/dUTP (module M00053, complete in this genome):
(1) ADP => dADP. dADP + Thioredoxin disulfide + H2O <=> Thioredoxin + ADP (R02017, EC 1.17.4.1). Catalysed by ribonucleoside-diphosphate reductase alpha chain: nrdA (NX720_16165); ribonucleoside-diphosphate reductase beta chain: nrdB (NX720_16170).
(2) dADP <=> dATP. ATP + dADP <=> ADP + dATP (R01137, EC 2.7.4.6). Catalysed by nucleoside-diphosphate kinase: ndk (NX720_22205).
(3) New starting compound: GDP => dGDP. dGDP + Thioredoxin disulfide + H2O <=> GDP + Thioredoxin (R02019, EC 1.17.4.1). Catalysed by ribonucleoside-diphosphate reductase alpha chain: nrdA; ribonucleoside-diphosphate reductase beta chain: nrdB.
(4) dGDP <=> dGTP. ATP + dGDP <=> ADP + dGTP (R01857, EC 2.7.4.6). Catalysed by nucleoside-diphosphate kinase: ndk.
(5) New starting compound: CDP => dCDP. dCDP + Thioredoxin disulfide + H2O <=> Thioredoxin + CDP (R02024, EC 1.17.4.1). Catalysed by ribonucleoside-diphosphate reductase alpha chain: nrdA; ribonucleoside-diphosphate reductase beta chain: nrdB.
(6) dCDP <=> dCTP. ATP + dCDP <=> ADP + dCTP (R02326, EC 2.7.4.6). Catalysed by nucleoside-diphosphate kinase: ndk.
(7) New starting compound: UDP <=> dUDP. dUDP + Thioredoxin disulfide + H2O <=> Thioredoxin + UDP (R02018, EC 1.17.4.1). Catalysed by ribonucleoside-diphosphate reductase alpha chain: nrdA; ribonucleoside-diphosphate reductase beta chain: nrdB.
(8) dUDP <=> dUTP. ATP + dUDP <=> ADP + dUTP (R02331, EC 2.7.4.6). Catalysed by nucleoside-diphosphate kinase: ndk.

Pyrimidine deoxyribonucleotide biosynthesis, UDP => dTTP (module M00938, complete in this genome):
(1) UDP <=> dUDP. Reaction R02018 (nrdA, nrdB), as in step 7 of module M00053.
(2) dUDP <=> dUTP. Reaction R02331 (ndk), as in step 8 of module M00053.
(3) dUTP => dUMP. dUTP + H2O <=> dUMP + Diphosphate (R02100, EC 3.6.1.23). Catalysed by dUTP diphosphatase: dut (NX720_10260).
(4) dUMP => dTMP. dUMP + 5,10-Methylenetetrahydrofolate <=> Dihydrofolate + dTMP (R02101, EC 2.1.1.45). Catalysed by thymidylate synthase: NX720_05005.
(5) dTMP => dTDP. ATP + dTMP <=> ADP + dTDP (R02094, EC 2.7.4.9). Catalysed by dTMP kinase: tmk (NX720_01485).
(6) dTDP <=> dTTP. ATP + dTDP <=> ADP + dTTP (R02093, EC 2.7.4.6). Catalysed by nucleoside-diphosphate kinase: ndk.

Guanine ribonucleotide biosynthesis, IMP => GDP,GTP (module M00050, complete in this genome):
(1) IMP => Xanthosine 5'-phosphate. IMP + NAD+ + H2O <=> Xanthosine 5'-phosphate + NADH + H+ (R01130, EC 1.1.1.205). Catalysed by IMP dehydrogenase: guaB (NX720_22290).
(2) Xanthosine 5'-phosphate => GMP. ATP + Xanthosine 5'-phosphate + Ammonia <=> AMP + Diphosphate + GMP (R01230, EC 6.3.5.2). Catalysed by GMP synthase (glutamine-hydrolysing): guaA (NX720_22295). Alternatively: ATP + Xanthosine 5'-phosphate + L-Glutamine + H2O <=> AMP + Diphosphate + GMP + L-Glutamate (R01231, EC 6.3.5.2). Catalysed by GMP synthase (glutamine-hydrolysing): guaA.
(3) GMP <=> GDP. ATP + GMP <=> ADP + GDP (R00332, EC 2.7.4.8). Catalysed by guanylate kinase: gmk (NX720_10150).
(4) GDP <=> GTP. ATP + GDP <=> ADP + GTP (R00330, EC 2.7.4.6). Catalysed by nucleoside-diphosphate kinase: ndk.

Pyrimidine ribonucleotide biosynthesis, UMP => UDP/UTP,CDP/CTP (module M00052, complete in this genome):
(1) UMP <=> UDP. ATP + UMP <=> ADP + UDP (R00158, EC 2.7.4.22). Catalysed by uridylate kinase: pyrH (NX720_25725).
(2) UDP <=> UTP. ATP + UDP <=> ADP + UTP (R00156, EC 2.7.4.6). Catalysed by nucleoside-diphosphate kinase: ndk.
(3) UTP => CTP. ATP + UTP + Ammonia <=> ADP + Orthophosphate + CTP (R00571, EC 6.3.4.2). Catalysed by CTP synthase: NX720_25630. Alternatively: ATP + UTP + L-Glutamine + H2O <=> ADP + Orthophosphate + CTP + L-Glutamate (R00573, EC 6.3.4.2). Catalysed by CTP synthase: NX720_25630.
(4) CTP <=> CDP. ATP + CDP <=> ADP + CTP (R00570, EC 2.7.4.6). Catalysed by nucleoside-diphosphate kinase: ndk.

Adenine ribonucleotide degradation, AMP => Urate (module M00958, complete in this genome):
(1) AMP => IMP. Reaction R00181. No gene is listed for this step.
(2) IMP => Inosine. IMP + H2O <=> Inosine + Orthophosphate (R01126, EC 3.1.3.5, 3.1.3.-). Catalysed by 5'/3'-nucleotidase: surE (NX720_25535); 5'-nucleotidase / UDP-sugar diphosphatase: ushA (NX720_09805), NX720_09810; GMP/IMP 5'-nucleotidase: yrfG (NX720_11410).
(3) From the substrate of step 1: AMP => Adenosine. AMP + H2O <=> Adenosine + Orthophosphate (R00183, EC 3.1.3.5). Catalysed by 5'/3'-nucleotidase: surE; 5'-nucleotidase / UDP-sugar diphosphatase: ushA, NX720_09810.
(4) Adenosine => Inosine. Adenosine + H2O <=> Inosine + Ammonia (R01560, EC 3.5.4.4). Catalysed by adenosine deaminase: add (NX720_12830); purine-nucleoside/S-methyl-5'-thioadenosine phosphorylase / adenosine deaminase: pgeF (NX720_02955).
(5) Inosine <=> Hypoxanthine. Inosine + Orthophosphate <=> Hypoxanthine + alpha-D-Ribose 1-phosphate (R01863, EC 2.4.2.1). Catalysed by purine-nucleoside phosphorylase: deoD (NX720_09815); purine-nucleoside/S-methyl-5'-thioadenosine phosphorylase / adenosine deaminase: pgeF.
(6) Hypoxanthine => Xanthine. Hypoxanthine + NAD+ + H2O <=> Xanthine + NADH + H+ (R01768, EC 1.17.1.4). Catalysed by xanthine dehydrogenase small subunit: xdhA (NX720_02125); xanthine dehydrogenase large subunit: xdhB (NX720_02120).
(7) Xanthine => Urate. Xanthine + NAD+ + H2O <=> Urate + NADH + H+ (R02103, EC 1.17.1.4). Catalysed by xanthine dehydrogenase small subunit: xdhA; xanthine dehydrogenase large subunit: xdhB.

Adenine ribonucleotide biosynthesis, IMP => ADP,ATP (module M00049, complete in this genome):
(1) IMP => N6-(1,2-Dicarboxyethyl)-AMP. GTP + IMP + L-Aspartate <=> GDP + Orthophosphate + N6-(1,2-Dicarboxyethyl)-AMP (R01135, EC 6.3.4.4). Catalysed by adenylosuccinate synthase: NX720_08285.
(2) N6-(1,2-Dicarboxyethyl)-AMP => AMP. N6-(1,2-Dicarboxyethyl)-AMP <=> Fumarate + AMP (R01083, EC 4.3.2.2). Catalysed by adenylosuccinate lyase: purB (NX720_23645).
(3) AMP <=> ADP. ATP + AMP <=> 2 ADP (R00127, EC 2.7.4.3). Catalysed by adenylate kinase: adk (NX720_16955).
(4) ADP <=> ATP. ATP + NDP <=> ADP + Nucleoside triphosphate (R00331, EC 2.7.4.6). Catalysed by nucleoside-diphosphate kinase: ndk.

Guanine ribonucleotide degradation, GMP => Urate (module M00959, complete in this genome):
(1) GMP => Guanosine. GMP + H2O <=> Guanosine + Orthophosphate (R01227, EC 3.1.3.5, 3.1.3.-). Catalysed by 5'/3'-nucleotidase: surE; 5'-nucleotidase / UDP-sugar diphosphatase: ushA, NX720_09810; GMP/IMP 5'-nucleotidase: yrfG.
(2) Guanosine <=> Guanine. Guanosine + Orthophosphate <=> Guanine + alpha-D-Ribose 1-phosphate (R02147, EC 2.4.2.1). Catalysed by purine-nucleoside phosphorylase: deoD; purine-nucleoside/S-methyl-5'-thioadenosine phosphorylase / adenosine deaminase: pgeF.
(3) Guanine => Xanthine. Guanine + H2O <=> Xanthine + Ammonia (R01676, EC 3.5.4.3). Catalysed by guanine deaminase: guaD (NX720_02085), guaD (NX720_18545).
(4) Xanthine => Urate. Reaction R02103 (xdhA, xdhB), as in step 7 of module M00958.

Further reactions:
* AMP => Adenine. AMP + H2O <=> Adenine + D-Ribose 5-phosphate (R00182, EC 3.2.2.4). Catalysed by pyrimidine/purine-5'-nucleotide nucleosidase: ppnN (NX720_00250), ppnN (NX720_24805).
* Adenine <=> AMP. AMP + Diphosphate <=> Adenine + 5-Phospho-alpha-D-ribose 1-diphosphate (R00190, EC 2.4.2.7). Catalysed by adenine phosphoribosyltransferase: NX720_03860.
* Adenine => Hypoxanthine. Adenine + H2O <=> Hypoxanthine + Ammonia (R01244, EC 3.5.4.2). Catalysed by adenine deaminase: NX720_17845.
* Hypoxanthine => IMP. IMP + Diphosphate <=> Hypoxanthine + 5-Phospho-alpha-D-ribose 1-diphosphate (R01132, EC 2.4.2.8). Catalysed by hypoxanthine phosphoribosyltransferase: NX720_19730.
* GMP => IMP. IMP + Ammonia + NADP+ <=> GMP + NADPH + H+ (R01134, EC 1.7.1.7). Catalysed by GMP reductase: NX720_03395.
* dGTP => Deoxyguanosine. dGTP + H2O <=> Deoxyguanosine + Triphosphate (R01856, EC 3.1.5.1). Catalysed by dGTPase: dgt (NX720_21130).
* dGMP => Deoxyguanosine. dGMP + H2O <=> Deoxyguanosine + Orthophosphate (R01968, EC 3.1.3.5). Catalysed by 5'/3'-nucleotidase: surE; 5'-nucleotidase / UDP-sugar diphosphatase: ushA, NX720_09810.
* Deoxyguanosine <=> Guanine. Deoxyguanosine + Orthophosphate <=> Guanine + 2-Deoxy-D-ribose 1-phosphate (R01969, EC 2.4.2.1). Catalysed by purine-nucleoside phosphorylase: deoD.
* Guanine => GMP. GMP + Diphosphate <=> Guanine + 5-Phospho-alpha-D-ribose 1-diphosphate (R01229, EC 2.4.2.8). Catalysed by hypoxanthine phosphoribosyltransferase: NX720_19730.
* dGMP <=> dGDP. ATP + dGMP <=> ADP + dGDP (R02090, EC 2.7.4.8). Catalysed by guanylate kinase: gmk.
* CMP => Cytosine. CMP + H2O <=> Cytosine + D-Ribose 5-phosphate (R00510, EC 3.2.2.10). Catalysed by pyrimidine/purine-5'-nucleotide nucleosidase: ppnN.
* Cytosine => Uracil. Cytosine + H2O <=> Uracil + Ammonia (R00974, EC 3.5.4.1). Catalysed by cytosine/creatinine deaminase: codA (NX720_00605).
* Uracil => UMP. UMP + Diphosphate <=> Uracil + 5-Phospho-alpha-D-ribose 1-diphosphate (R00966, EC 2.4.2.9). Catalysed by uracil phosphoribosyltransferase: upp (NX720_19735).
* UMP => Uridine. UMP + H2O <=> Uridine + Orthophosphate (R00963, EC 3.1.3.5). Catalysed by 5'/3'-nucleotidase: surE; 5'-nucleotidase / UDP-sugar diphosphatase: ushA, NX720_09810.
* Uridine => UMP. ATP + Uridine <=> ADP + UMP (R00964, EC 2.7.1.48). Catalysed by uridine kinase: udk (NX720_03390).
* UMP => Uracil. UMP + H2O <=> Uracil + D-Ribose 5-phosphate (R12955, EC 3.2.2.10). Catalysed by pyrimidine/purine-5'-nucleotide nucleosidase: ppnN.
* Uridine => UMP. GTP + Uridine <=> GDP + UMP (R00968, EC 2.7.1.48). Catalysed by uridine kinase: udk.
* Uridine <=> Uracil. Uridine + Orthophosphate <=> Uracil + alpha-D-Ribose 1-phosphate (R01876, EC 2.4.2.3). Catalysed by uridine phosphorylase: udp (NX720_12940).
* CMP => Cytidine. CMP + H2O <=> Cytidine + Orthophosphate (R00511, EC 3.1.3.5). Catalysed by 5'/3'-nucleotidase: surE; 5'-nucleotidase / UDP-sugar diphosphatase: ushA, NX720_09810.
* Cytidine => CMP. ATP + Cytidine <=> ADP + CMP (R00513, EC 2.7.1.48). Catalysed by uridine kinase: udk.
* CMP <=> CDP. ATP + CMP <=> ADP + CDP (R00512, EC 2.7.4.25). Catalysed by CMP/dCMP kinase: cmk (NX720_22735).
* Cytidine => CMP. GTP + Cytidine <=> GDP + CMP (R00517, EC 2.7.1.48). Catalysed by uridine kinase: udk.
* dCMP => dUMP. dCMP + H2O <=> dUMP + Ammonia (R01663, EC 3.5.4.12). Catalysed by dCMP deaminase: NX720_04545.
* dUMP => dUDP. ATP + dUMP <=> ADP + dUDP (R02098, EC 2.7.4.9). Catalysed by dTMP kinase: tmk.
* dUMP => Deoxyuridine. dUMP + H2O <=> Deoxyuridine + Orthophosphate (R02102, EC 3.1.3.5). Catalysed by 5'/3'-nucleotidase: surE; 5'-nucleotidase / UDP-sugar diphosphatase: ushA, NX720_09810.
* Deoxyuridine => dUMP. ATP + Deoxyuridine <=> ADP + dUMP (R02099, EC 2.7.1.21). Catalysed by thymidine kinase: NX720_03210.
* dCMP => Deoxycytidine. dCMP + H2O <=> Deoxycytidine + Orthophosphate (R01664, EC 3.1.3.5). Catalysed by 5'/3'-nucleotidase: surE; 5'-nucleotidase / UDP-sugar diphosphatase: ushA, NX720_09810.
* dCMP <=> dCDP. ATP + dCMP <=> ADP + dCDP (R01665, EC 2.7.4.25). Catalysed by CMP/dCMP kinase: cmk.
* dTMP => Thymidine. dTMP + H2O <=> Thymidine + Orthophosphate (R01569, EC 3.1.3.5). Catalysed by 5'/3'-nucleotidase: surE; 5'-nucleotidase / UDP-sugar diphosphatase: ushA, NX720_09810.
* Thymidine => dTMP. ATP + Thymidine <=> ADP + dTMP (R01567, EC 2.7.1.21). Catalysed by thymidine kinase: NX720_03210.
* dTMP => Thymine. dTMP + H2O <=> Thymine + 2-Deoxy-D-ribose 1-phosphate (R12956, EC 3.2.2.10). Catalysed by pyrimidine/purine-5'-nucleotide nucleosidase: ppnN.
* Thymidine <=> Thymine. Thymidine + Orthophosphate <=> Thymine + 2-Deoxy-D-ribose 1-phosphate (R01570, EC 2.4.2.4). Catalysed by thymidine phosphorylase: deoA (NX720_09835).
* dTTP => dTMP. dTTP + H2O <=> dTMP + Diphosphate (R11323, EC 3.6.1.9, 3.6.1.-). Catalysed by nucleoside triphosphate diphosphatase: mazG (NX720_00895); nucleoside triphosphate pyrophosphatase: NX720_20075.
* Inosine <=> IMP. ATP + Inosine <=> ADP + IMP (R01131, EC 2.7.1.73). Catalysed by inosine kinase: NX720_23395.
* Adenosine <=> Adenine. Adenosine + Orthophosphate <=> Adenine + alpha-D-Ribose 1-phosphate (R01561, EC 2.4.2.1). Catalysed by purine-nucleoside phosphorylase: deoD; purine-nucleoside/S-methyl-5'-thioadenosine phosphorylase / adenosine deaminase: pgeF.
* Xanthine => Xanthosine 5'-phosphate. Xanthosine 5'-phosphate + Diphosphate <=> Xanthine + 5-Phospho-alpha-D-ribose 1-diphosphate (R02142, EC 2.4.2.8). Catalysed by hypoxanthine phosphoribosyltransferase: NX720_19730.
* Xanthosine 5'-phosphate => Xanthosine. Xanthosine 5'-phosphate + H2O <=> Xanthosine + Orthophosphate (R02719, EC 3.1.3.5). Catalysed by 5'/3'-nucleotidase: surE; 5'-nucleotidase / UDP-sugar diphosphatase: ushA, NX720_09810.
* Xanthosine <=> Xanthine. Xanthosine + Orthophosphate <=> Xanthine + alpha-D-Ribose 1-phosphate (R02297, EC 2.4.2.1). Catalysed by purine-nucleoside phosphorylase: deoD.
* ATP => AMP. ATP + H2O <=> AMP + Diphosphate (R00087, EC 3.6.1.9). Catalysed by nucleoside triphosphate diphosphatase: mazG.
* ATP => dATP. ATP + Formate <=> dATP + CO2 + H2O (R11634, EC 1.1.98.6). Catalysed by ribonucleoside-triphosphate reductase (formate): nrdD (NX720_06740).
* GTP => GMP. GTP + H2O <=> GMP + Diphosphate (R00426, EC 3.6.1.9). Catalysed by nucleoside triphosphate diphosphatase: mazG.
* GTP => dGTP. GTP + Formate <=> dGTP + CO2 + H2O (R11633, EC 1.1.98.6). Catalysed by ribonucleoside-triphosphate reductase (formate): nrdD.
* UTP => UMP. UTP + H2O <=> UMP + Diphosphate (R00662, EC 3.6.1.9, 3.6.1.-). Catalysed by nucleoside triphosphate diphosphatase: mazG; nucleoside triphosphate pyrophosphatase: NX720_20075.
* UTP => dUTP. UTP + Formate <=> dUTP + CO2 + H2O (R11635, EC 1.1.98.6). Catalysed by ribonucleoside-triphosphate reductase (formate): nrdD.
* CTP => CMP. CTP + H2O <=> CMP + Diphosphate (R00515, EC 3.6.1.9, 3.6.1.-). Catalysed by nucleoside triphosphate diphosphatase: mazG; nucleoside triphosphate pyrophosphatase: NX720_20075.
* CTP => dCTP. CTP + Formate <=> dCTP + CO2 + H2O (R11636, EC 1.1.98.6). Catalysed by ribonucleoside-triphosphate reductase (formate): nrdD.
* Guanosine <=> GMP. ATP + Guanosine <=> ADP + GMP (R01228, EC 2.7.1.73). Catalysed by inosine kinase: NX720_23395.
* XTP => Xanthosine 5'-phosphate. XTP + H2O <=> Xanthosine 5'-phosphate + Diphosphate (R02720, EC 3.6.1.66). Catalysed by XTP/dITP diphosphohydrolase: NX720_08875.
* dIDP <=> dITP. ATP + dIDP <=> ADP + dITP (R03530, EC 2.7.4.6). Catalysed by nucleoside-diphosphate kinase: ndk.
* dITP => 2'-Deoxyinosine 5'-phosphate. dITP + H2O <=> 2'-Deoxyinosine 5'-phosphate + Diphosphate (R03531, EC 3.6.1.66). Catalysed by XTP/dITP diphosphohydrolase: NX720_08875.
* 2'-Deoxyinosine 5'-phosphate => Deoxyinosine. 2'-Deoxyinosine 5'-phosphate + H2O <=> Deoxyinosine + Orthophosphate (R12958, EC 3.1.3.5). Catalysed by 5'/3'-nucleotidase: surE; 5'-nucleotidase / UDP-sugar diphosphatase: ushA, NX720_09810.
* Deoxyinosine <=> Hypoxanthine. Deoxyinosine + Orthophosphate <=> Hypoxanthine + 2-Deoxy-D-ribose 1-phosphate (R02748, EC 2.4.2.1). Catalysed by purine-nucleoside phosphorylase: deoD.
* IDP <=> ITP. ATP + IDP <=> ADP + ITP (R00722, EC 2.7.4.6). Catalysed by nucleoside-diphosphate kinase: ndk.
* dAMP <=> dADP. ATP + dAMP <=> ADP + dADP (R01547, EC 2.7.4.3). Catalysed by adenylate kinase: adk.
* dAMP => Deoxyadenosine. dAMP + H2O <=> Deoxyadenosine + Orthophosphate (R02088, EC 3.1.3.5). Catalysed by 5'/3'-nucleotidase: surE; 5'-nucleotidase / UDP-sugar diphosphatase: ushA, NX720_09810.
* Deoxyadenosine => Deoxyinosine. Deoxyadenosine + H2O <=> Deoxyinosine + Ammonia (R02556, EC 3.5.4.4). Catalysed by adenosine deaminase: add.
* Deoxyadenosine <=> Adenine. Deoxyadenosine + Orthophosphate <=> Adenine + 2-Deoxy-D-ribose 1-phosphate (R02557, EC 2.4.2.1). Catalysed by purine-nucleoside phosphorylase: deoD.

Modules complete in this genome:
* Adenine ribonucleotide biosynthesis, IMP => ADP,ATP (M00049)
* Guanine ribonucleotide biosynthesis, IMP => GDP,GTP (M00050)
* Pyrimidine ribonucleotide biosynthesis, UMP => UDP/UTP,CDP/CTP (M00052)
* Deoxyribonucleotide biosynthesis, ADP/GDP/CDP/UDP => dATP/dGTP/dCTP/dUTP (M00053)
* Pyrimidine deoxyribonucleotide biosynthesis, UDP => dTTP (M00938)
* Guanine ribonucleotide degradation, GMP => Urate (M00959)
* Adenine ribonucleotide degradation, AMP => Urate (M00958)
